Purine and Pyrimidine Biosynthesis in Burkholderia gladioli
Subsystem of Burkholderia.gladioli_17_model (LanCong07/maize), a genome-scale metabolic model of Burkholderia gladioli. It holds 10 reactions and 3 genes.
The model file names no subsystems; reactions are grouped by the subsystem or pathway that their identifiers have in BiGG, VMH, KEGG or MetaCyc, so a group may be only a fragment of its pathway.

1. Aminoimidazole riboside kinase
   Aminoimidazole-riboside + ATP -> ADP + 5-amino-1-(5-phospho-D-ribosyl)imidazole + 3 H+  (cytosol)

2. CTP synthase (glutamine), EC 6.3.4.2
   ATP + L-Glutamine + H2O + UTP -> ADP + CTP + L-Glutamate + 2 H+ + Phosphate  (cytosol)
   Genes: bin2_SPAdes_re_assembly_contigs_fa_19

3. Dihydoorotic acid dehydrogenase (quinone8)
   (S)-Dihydroorotate + Ubiquinone-8 -> Orotate + Ubiquinol-8  (cytosol)
   Genes: bin2_SPAdes_re_assembly_contigs_fa_87

4. Dihydroorotic acid (menaquinone-8)
   (S)-Dihydroorotate + Menaquinone 8 -> Menaquinol 8 + Orotate  (cytosol)
   Genes: bin2_SPAdes_re_assembly_contigs_fa_87

5. Fumarate dependent DHORD, EC 1.3.98.1
   (S)-Dihydroorotate + Fumarate -> Orotate + Succinate  (cytosol)
   Genes: bin2_SPAdes_re_assembly_contigs_fa_87

6. Guanylate kinase  GMPdATP, EC 2.7.4.8
   DATP + GMP <-> DADP + GDP  (cytosol)

7. Glutamine phosphoribosyldiphosphate amidotransferase, EC 2.4.2.14
   L-Glutamine + H2O + 5-Phospho-alpha-D-ribose 1-diphosphate -> L-Glutamate + Diphosphate + 5-Phospho-beta-D-ribosylamine  (cytosol)

8. Phosphoribosylglycinamide synthase, EC 6.3.4.13
   ATP + Glycine + 5-Phospho-beta-D-ribosylamine <-> ADP + N1-(5-Phospho-D-ribosyl)glycinamide + H+ + Phosphate  (cytosol)

9. GAR transformylase-T, EC 2.1.2.-
   ATP + Formate + N1-(5-Phospho-D-ribosyl)glycinamide -> ADP + N2-Formyl-N1-(5-phospho-D-ribosyl)glycinamide + H+ + Phosphate  (cytosol)

10. Phosphoribosylformylglycinamidine synthase, EC 6.3.5.3
   ATP + N2-Formyl-N1-(5-phospho-D-ribosyl)glycinamide + L-Glutamine + H2O -> ADP + 2-(Formamido)-N1-(5-phospho-D-ribosyl)acetamidine + L-Glutamate + 2 H+ + Phosphate  (cytosol)
   Genes: bin2_SPAdes_re_assembly_contigs_fa_67